One subsystem of model (cdalldorf/coralme), a genome-scale metabolic model of an organism or community that the file does not name: 4 reactions and 4 genes.
The model file names no subsystems; reactions are grouped by the subsystem or pathway that their identifiers have in BiGG, VMH, KEGG or MetaCyc, so a group may be only a fragment of its pathway.

1. Betaine-aldehyde dehydrogenase, EC 1.2.1.8
   Betaine aldehyde + H2O + Nicotinamide adenine dinucleotide → Glycine betaine + 2 H+ + Nicotinamide adenine dinucleotide - reduced  (cytosol)
   Genes: G_PA14_70950 [I9X29_29865]

2. Betaine-homocysteine S-methyltransferase, EC 2.1.1.5
   Glycine betaine + L-Homocysteine → N,N-Dimethylglycine + L-Methionine  (cytosol)
   Genes: G_PA14_24290 [I9X29_09945]

3. L-cysteine, EC 4.2.1.22, 4.4.1.1
   Hydrogen sulfide + L-Serine → L-Cysteine + H2O  (cytosol)
   Genes: G_PA14_05220 [I9X29_02050]

4. DABAAT, EC 2.6.1.76
   L-2,4-Diaminobutanoate + 2-Oxoglutarate + H+ ⇌ L-Aspartate 4-semialdehyde + L-Glutamate  (cytosol)
   Genes: G_PA14_33500 [I9X29_13685]

Genes: G_PA14_70950, G_PA14_24290, G_PA14_05220, G_PA14_33500

Subsystem: Glycine, serine and threonine metabolism